One subsystem of KBase model GCF_000231405.2, a genome-scale metabolic model of Desulfitobacterium metallireducens DSM 15288: 12 reactions and 11 genes.
The model file names no subsystems; reactions are grouped by the subsystem or pathway that their identifiers have in BiGG, VMH, KEGG or MetaCyc, so a group may be only a fragment of its pathway.

- NADPH + H+ + 1-Hydroxy-2-methyl-2-butenyl 4-diphosphate → H2O + NADP + DMAPP in the cytosol. dimethyallyl diphosphate:NADP+ oxidoreductase (EC 1.17.1.2), encoded by DESME_RS09345.
- Isopentenyldiphosphate + DMAPP → PPi + H+ + Geranyldiphosphate in the cytosol. Dimethylallyl-diphosphate:isopentenyl-diphosphate (EC 2.5.1.1), encoded by DESME_RS02420 and DESME_RS09835.
- Isopentenyldiphosphate + Geranyldiphosphate → PPi + H+ + Farnesyldiphosphate in the cytosol. Geranyl-diphosphate:isopentenyl-diphosphate geranyltrans-transferase (EC 2.5.1.10), encoded by DESME_RS02420 and DESME_RS09835.
- Isopentenyldiphosphate + Farnesyldiphosphate → PPi + H+ + Geranylgeranyl diphosphate in the cytosol. trans,trans-Farnesyl-diphosphate:isopentenyl-diphosphate farnesyltranstransferase (EC 2.5.1.29), encoded by DESME_RS02420 or DESME_RS02420 or (DESME_RS08810 and DESME_RS08900) or DESME_RS04790.
- 8 Isopentenyldiphosphate + Farnesyldiphosphate ⇌ 8 PPi + 8 H+ + Bactoprenyl diphosphate in the cytosol. Undecaprenyl diphosphate synthase (EC 2.5.1.31), encoded by DESME_RS10835.
- NADP + 2-C-methyl-D-erythritol4-phosphate ⇌ NADPH + H+ + 1-deoxy-D-xylulose5-phosphate in the cytosol. 1-Deoxy-D-xylulose-5-phosphate isomeroreductase (EC 1.1.1.267), encoded by DESME_RS10820.
- NADH + H+ + 1-Hydroxy-2-methyl-2-butenyl 4-diphosphate → H2O + NAD + DMAPP in the cytosol. 1-hydroxy-2-methyl-2-(E)-butenyl 4-diphosphate reductase (dmpp) (EC 1.17.1.2), encoded by DESME_RS09345.
- NADH + H+ + 1-Hydroxy-2-methyl-2-butenyl 4-diphosphate → H2O + NAD + Isopentenyldiphosphate in the cytosol. isopentenyl-diphosphate:NAD+ oxidoreductase (EC 1.17.1.2), encoded by DESME_RS09345.
- CTP + 2-C-methyl-D-erythritol4-phosphate ⇌ PPi + 4--cytidine5-diphospho-2-C-methyl-D-erythritol in the cytosol. CTP: 2-C-Methyl-D-erythritol 4-phosphate cytidylyltransferase (EC 2.7.7.60), encoded by DESME_RS01260.
- ATP + 4--cytidine5-diphospho-2-C-methyl-D-erythritol ⇌ ADP + H+ + 2-phospho-4--cytidine5-diphospho-2-C-methyl-D-erythritol in the cytosol. ATP:4-(Cytidine 5'-diphospho)-2-C-methyl-D-erythritol 2-phosphotransferase (EC 2.7.1.148), encoded by DESME_RS00250.
- 2-phospho-4--cytidine5-diphospho-2-C-methyl-D-erythritol ⇌ CMP + 2-C-methyl-D-erythritol2-4-cyclodiphosphate in the cytosol. 2-Phospho-4-(cytidine 5'-diphospho)-2-C-methyl-D-erythritol CMP-lyase (cyclizing) (EC 4.6.1.12), encoded by DESME_RS01265.
- NADPH + H+ + 1-Hydroxy-2-methyl-2-butenyl 4-diphosphate → H2O + NADP + Isopentenyldiphosphate in the cytosol. isopentenyl-diphosphate:NAD(P)+ oxidoreductase (EC 1.17.1.2), encoded by DESME_RS09345.

Genes: DESME_RS09345, DESME_RS02420, DESME_RS08810, DESME_RS08900, DESME_RS04790, DESME_RS10820, DESME_RS01265, DESME_RS00250, DESME_RS01260, DESME_RS09835, DESME_RS10835

Subsystem: Terpenoid backbone biosynthesis